One subsystem of AGORA2 Enterobacter cloacae subsp cloacae ENHKU01, a genome-scale metabolic model of Enterobacter cloacae subsp cloacae ENHKU01, version 2.01: 4 reactions and 2 genes.

1. Coniferyl aldehyde:NADP oxidoreductase
   Coniferaldehyde + H2O + NADP+ ⇌ Ferulate + 2 H+ + NADPH  (cytosol)
   Genes: WP_008499512.1 or ECENHK_RS13145

2. Coniferyl aldehyde:NAD oxidoreductase
   Coniferaldehyde + H2O + NAD+ ⇌ Ferulate + 2 H+ + NADH  (cytosol)
   Genes: WP_008499512.1 or ECENHK_RS13145

3. sinapoyl aldehyde:NADP oxidoreductase
   H2O + NADP+ + Sinapaldehyde ⇌ 2 H+ + NADPH + Sinapate  (cytosol)
   Genes: ECENHK_RS13145 or WP_008499512.1

4. sinapoyl aldehyde:NAD oxidoreductase
   H2O + NAD+ + Sinapaldehyde ⇌ 2 H+ + NADH + Sinapate  (cytosol)
   Genes: ECENHK_RS13145 or WP_008499512.1

Subsystem: Phenylpropanoid biosynthesis